Cardiolipin Biosynthesis CL(10:0/16:1(9Z)/20:0/26:1(11Z)) (SMP0004773, PW005571)

Organism: Saccharomyces cerevisiae
Category: Metabolite Pathway / Metabolic

Description:
The biosynthesis of cardiolipin (CL) begins in the endoplasmic reticulum. Glycerone phosphate interacts with an NADPH resulting in the release of NADP and glycerol 3-phosphate. Glycerol 3-phosphate reacts with glycerol-3-phosphate O-acyltransferase resulting in the release of 1-acyl-sn-glycerol 3-phosphate (lysophosphatidic acid or LysoPA). The resulting compound reacts with an acyl-CoA via lysophosphatidate acyltransferase, resulting in the release of a phosphatidic acid (PA or 1,2-diacyl-sn-glycerol 3-phosphate). Phosphatidic acid is transported to the mitochondrial outer membrane. Once in, it gets transported into the mitochondrial inner membrane. The phosphatidic acid reacts with cytidine triphosphate through a phosphatidate cytidyltransferase resulting in the release of a CDP-diacylglycerol (CDP-DG). The resulting compound reacts with a glycerol 3-phosphate through a CDP-diacylglycerol-glycerol-3-phosphate 3-phosphatidyltransferase resulting in the release of cytidine monophosphate and phosphatidylglycerophosphate (PGP). PGP reacts with phosphatidylglycerophosphatase GEP4 resulting in the release of phosphatidylglycerol (PG). PG reacts with a CDP-DG through a cardiolipin synthase resulting in the release of CL and cytidine monophosphate. Cardiolipin remodelling begins with the removal of an acyl chain to form 1-monolysocardiolipin (1-MLCL) via the lipase Cld1p. This is followed by the enzyme Taz1p transferring an acyl chain from a phospholipid (e.g. phosphatidylcholine) to reform cardiolipin.

Reactions and transport:
1. Hydrogen Ion + Glycerone phosphate + NADPH => NADP + Glycerol 3-phosphate
2. (2E)-Hexadecenoyl-CoA + Glycerol 3-phosphate => Coenzyme A + 1-palmitoylglycerol 3-phosphate; catalysed by Glycerol-3-phosphate O-acyltransferase (GPT2, SCT1)
3. Palmityl-CoA + 1-palmitoylglycerol 3-phosphate => Coenzyme A + PA(10:0/16:1(9Z)); catalysed by oleoyl-CoA: lysophosphatidate acyltransferase (LOA1, ALE1, TGL4, SLC1, TGL5)
4. Transport: PA(10:0/16:1(9Z)) [Mitochondrial Outer Membrane] => PA(10:0/16:1(9Z)) [Inner Membrane]; transporter: Ups1/Mdm35p heterodimer (UPS1, MDM35)
5. Transport: PA(10:0/16:1(9Z)) [Endoplasmic Reticulum] => PA(10:0/16:1(9Z)) [Mitochondrial Outer Membrane]; transporter: ERMES COMPLEX (MMM1, MDM12, MDM10, MDM34)
6. PA(10:0/16:1(9Z)) + Cytidine triphosphate + Hydrogen Ion => CDP-DG(10:0/16:1(9Z)) + Pyrophosphate; catalysed by Phosphatidate cytidylyltransferase (CDS1, TAM41); EC 2.7.7.41
7. CDP-DG(10:0/16:1(9Z)) + Glycerol 3-phosphate => Cytidine monophosphate + PGP(16:0/16:0) + Hydrogen Ion; catalysed by CDP-diacylglycerol--glycerol-3-phosphate 3-phosphatidyltransferase (PGS1); EC 2.7.8.5
8. Water + PGP(16:0/16:0) => PG(16:0/16:0) + Phosphate; catalysed by Phosphatidylglycerophosphatase GEP4, mitochondrial (GEP4); EC 3.1.3.27
9. PG(16:0/16:0) + CDP-DG(20:0/26:1(11Z)) => Cytidine monophosphate + Hydrogen Ion + CL(10:0/16:1(9Z)/20:0/26:1(11Z)); catalysed by Cardiolipin synthase (CMP-forming) (CRD1); EC 2.7.8.41
10. CL(10:0/16:1(9Z)/20:0/26:1(11Z)) => CL(10:0/16:1(9Z)/20:0/26:1(11Z)) (the change is not specified)
11. CL(10:0/16:1(9Z)/20:0/26:1(11Z)) => 1-MLCL(0:0/10:0/16:1(9Z)/20:0); catalysed by lipase Cldp1 (CENPK1137D_3078)
12. 1-MLCL(0:0/10:0/16:1(9Z)/20:0) => 2-MLCL(10:0/16:1(9Z)/20:0/0:0)
13. 2-MLCL(10:0/16:1(9Z)/20:0/0:0) => 2-MLCL(10:0/16:1(9Z)/20:0/0:0) (the change is not specified)
14. 2-MLCL(10:0/16:1(9Z)/20:0/0:0) => CL(10:0/16:1(9Z)/20:0/26:1(11Z)); catalysed by transacylase Taz1p (CENPK1137D_1833)

Proteins:
Glycerol-3-phosphate O-acyltransferase 2 (GPT2, P36148); Glycerol-3-phosphate O-acyltransferase 1 (SCT1, P32784); acyl-CoA:lyso-phospholipid acyltransferase (ALE1, Q08548); Probable 1-acyl-sn-glycerol-3-phosphate acyltransferase (SLC1, P33333); Lipase 4 (TGL4, P36165); Lysophosphatidic acid:oleoyl-CoA acyltransferase 1 (LOA1, Q06508); Lipase 5 (TGL5, Q12043); CDP-diacylglycerol--glycerol-3-phosphate 3-phosphatidyltransferase (PGS1, P25578); Phosphatidate cytidylyltransferase, mitochondrial (TAM41, P53230); Phosphatidylglycerophosphatase GEP4, mitochondrial (GEP4, P38812); Protein UPS1, mitochondrial (UPS1, Q05776); Mitochondrial distribution and morphology protein 34 (MDM34, P53083); Phosphatidate cytidylyltransferase (CDS1, P38221); Mitochondrial distribution and morphology protein 35 (MDM35, O60200); Maintenance of mitochondrial morphology protein 1 (MMM1, P41800); Mitochondrial distribution and morphology protein 10 (MDM10, P18409); Mitochondrial distribution and morphology protein 12 (MDM12, Q92328); Cardiolipin synthase (CMP-forming) (CRD1, Q07560); lipase Cldp1 (CENPK1137D_3078, N1P9W4); transacylase Taz1p (CENPK1137D_1833, N1NWI7)

Metabolites:
(2E)-Hexadecenoyl-CoA; 1-MLCL(0:0/10:0/16:1(9Z)/20:0); 1-palmitoylglycerol 3-phosphate; 2-MLCL(10:0/16:1(9Z)/20:0/0:0); CDP-DG(10:0/16:1(9Z)); CDP-DG(20:0/26:1(11Z)); CL(10:0/16:1(9Z)/20:0/26:1(11Z)); Coenzyme A; Cytidine monophosphate; Cytidine triphosphate; Glycerol 3-phosphate; Glycerone phosphate; Hydrogen Ion; NADP; NADPH; PA(10:0/16:1(9Z)); PG(16:0/16:0); PGP(16:0/16:0); Palmityl-CoA; Phosphate; Pyrophosphate; Water

References:
PMID 8196651, PMID 7961476, PMID 15210723, PMID 7476212, PMID 8789261, PMID 9169874, PMID 11544256, PMID 8196765, PMID 24374639, PMID 7608137, PMID 1332308, PMID 8972579, PMID 8203164